A KEGG organism pathway
Organism: Aquimarina sp. ERC-38 (Prokaryotes > Bacteria > Bacteroidota > Aquimarina)
Projected from a reference pathway through KEGG orthologs, so not all of it need apply to this organism.

[Genes]
- mutS (NBT05_01475): DNA mismatch repair protein MutS [K03555]
- NBT05_14565: DNA mismatch repair protein MutS [K07456]
- mutL (NBT05_10790): DNA mismatch repair endonuclease MutL [K03572]
- NBT05_11375: AAA family ATPase [K03657; EC 5.6.2.4]
- NBT05_12615: UvrD-helicase domain-containing protein [K03657; EC 5.6.2.4]
- recJ (NBT05_04520): single-stranded-DNA-specific exonuclease RecJ [K07462; EC 3.1.-.-]
- NBT05_01415: single-stranded DNA-binding protein [K03111]
- ssb (NBT05_04240): single-stranded DNA-binding protein [K03111]
- dnaE (NBT05_02485): DNA polymerase III subunit alpha [K02337; EC 2.7.7.7]
- dnaE (NBT05_03365): DNA polymerase III subunit alpha [K02337; EC 2.7.7.7]
- dnaE (NBT05_10775): DNA polymerase III subunit alpha [K02337; EC 2.7.7.7]
- dnaN (NBT05_10975): DNA polymerase III subunit beta [K02338; EC 2.7.7.7]
- NBT05_14740: DNA polymerase III subunit gamma/tau [K02343; EC 2.7.7.7]
- holA (NBT05_12665): DNA polymerase III subunit delta [K02340; EC 2.7.7.7]
- NBT05_05130: DNA polymerase III subunit delta' [K02341; EC 2.7.7.7]
- NBT05_03970: 3'-5' exonuclease [K02342; EC 2.7.7.7]
- NBT05_10085: 3'-5' exonuclease [K02342; EC 2.7.7.7]
- NBT05_10395: exonuclease domain-containing protein [K02342; EC 2.7.7.7]
- NBT05_14155: exonuclease domain-containing protein [K02342; EC 2.7.7.7]
- ligA (NBT05_10305): NAD-dependent DNA ligase LigA [K01972; EC 6.5.1.2]

The pathway described above: Mismatch repair - Aquimarina sp. ERC-38
KEGG pathway aqe03430
Class: Genetic Information Processing > Replication and repair
